Inositol phosphate metabolism in Robertmurraya massiliosenegalensis JC6
Subsystem of 1034347.3 (emmamglass/ProbioticsAndWomensHealth), a genome-scale metabolic model of Robertmurraya massiliosenegalensis JC6. It holds 5 reactions and 9 genes.
The model file names no subsystems; reactions are grouped by the subsystem or pathway that their identifiers have in BiGG, VMH, KEGG or MetaCyc, so a group may be only a fragment of its pathway.
The model names genes by KEGG entries, such as mut:GVT53_10530. These are probably homologs, not this organism's own genes.

1. D-Chiro-Inositol:Nad+ Oxidoreductase (rxn16798_c), EC 1.1.1.18, 1.1.1.369
   (+)-chiro-inositol + NAD <-> (2R,3R,4S,5S,6R)-2,3,4,5,6-pentahydroxycyclohexanone + NADH + H+  (cytosol)
   Genes: mut:GVT53_10530 or lng:BSQ50_10510 or cma:Cmaq_0681 or ctet:BN906_00537

2. 1D-myo-Inositol 1-phosphate phosphohydrolase (rxn30897_c), EC 3.1.3.25
   Inositol 1-phosphate + H2O -> Phosphate + L-Inositol  (cytosol)
   Genes: baci:B1NLA3E_05790 or eat:EAT1b_2794 or paea:R70723_23905

3. 1D-myo-Inositol 4-phosphate phosphohydrolase (rxn28169_c), EC 3.1.3.25
   Inositol 4-phosphate + H2O -> Phosphate + L-Inositol  (cytosol)
   Genes: baci:B1NLA3E_05790 or eat:EAT1b_2794 or paea:R70723_23905

4. scyllo-inositol:NADP+ oxidoreductase (rxn16801_c), EC 1.1.1.-, 1.1.1.371
   scyllo-Inositol + NADP <-> NADPH + H+ + 2-Inosose  (cytosol)
   Genes: bsm:BSM4216_0620

5. 2,4,6/3,5-Pentahydroxycyclohexanone hydro-lyase (rxn02007_c), EC 4.2.1.44
   2-Inosose -> DKDI + H2O  (cytosol)
   Genes: caa:Caka_0962

Genes: mut:GVT53_10530, lng:BSQ50_10510, cma:Cmaq_0681, ctet:BN906_00537, baci:B1NLA3E_05790, eat:EAT1b_2794, paea:R70723_23905, caa:Caka_0962, bsm:BSM4216_0620